Pathway: Carotenoid biosynthesis - Burkholderia mallei 2002734299
KEGG pathway bmab00906
Organism: Burkholderia mallei 2002734299 (Prokaryotes > Bacteria > Betaproteobacteria > Burkholderia)
Projected from a reference pathway through KEGG orthologs, so not all of it need apply to this organism.
Class: Metabolism > Metabolism of terpenoids and polyketides

Reactions
- Geranylgeranyl diphosphate => Prephytoene diphosphate. 2 Geranylgeranyl diphosphate <=> Diphosphate + Prephytoene diphosphate (R02065, EC 2.5.1.32). Catalysed by 15-cis-phytoene synthase: hpnD (BM45_1429).
- Prephytoene diphosphate => 15-cis-Phytoene. Prephytoene diphosphate <=> Diphosphate + 15-cis-Phytoene (R04218, EC 2.5.1.32). Catalysed by 15-cis-phytoene synthase: hpnD.
- Prephytoene diphosphate => 15-cis-Phytoene. Prephytoene diphosphate <=> all-trans-Phytoene + Diphosphate (R07270, EC 2.5.1.32). Catalysed by 15-cis-phytoene synthase: hpnD.
